Cecum.out.p_ctg.gfa.seq.fa.len.linear.fa.bin.762 (ParkinsonLab/ChickenGIT_modeling): formaldehyde assimilation I (serine pathway)
Organism: an organism or community that the file does not name
4 reactions and 2 genes.

1. 2-phospho-D-glycerate hydro-lyase (phosphoenolpyruvate-forming), EC 4.2.1.11
   2-Phospho-D-glycerate <-> H2O + Phosphoenolpyruvate  (cytosol)
   Genes: sequence_1_787367_788476

2. 2,3-bisphospho-D-glycerate 2-phosphohydrolase, EC 5.4.2.11, 3.1.3.13
   H2O + DPG -> Phosphate + 2 H+ + 3-Phosphoglycerate  (cytosol)

3. 2-Phospho-D-glycerate 2,3-phosphomutase, EC 5.4.2.12
   2-Phospho-D-glycerate <-> 3-Phosphoglycerate  (cytosol)
   Genes: sequence_1_737284_738810

4. 3-Phospho-D-erythronate hydro-lyase, EC 4.2.1.11
   3-Phospho-D-erythronate <-> H2O + Phosphoenol-4-deoxy-3-tetrulosonate  (cytosol)
   Genes: sequence_1_787367_788476

Genes: sequence_1_787367_788476, sequence_1_737284_738810